One subsystem of GCA_001077535.2 (dienerlab/2026_strain_course), a genome-scale metabolic model of an organism or community that the file does not name: 3 reactions and 3 genes.

1. 2-dehydro-3-deoxy-D-galactonate-6-phosphate D-glyceraldehyde-3-phosphate-lyase (pyruvate-forming), EC 4.1.2.55, 4.1.2.14
   2-Dehydro-3-deoxy-D-galactonate 6-phosphate <=> Pyruvate + Glyceraldehyde3-phosphate  (cytosol)
   Genes: CP011968_1_3569

2. 2-dehydro-3-deoxy-D-gluconate-6-phosphate D-glyceraldehyde-3-phosphate-lyase, EC 4.1.2.55, 4.1.2.14
   2-Keto-3-deoxy-6-phosphogluconate <=> Pyruvate + Glyceraldehyde3-phosphate  (cytosol)
   Genes: CP011968_1_3569

3. D-4-Hydroxy-2-oxoglutarate glyoxylate-lyase, EC 4.1.1.112
   (2R)-2-hydroxy-4-oxopentanedioate <=> Pyruvate + Glyoxalate  (cytosol)
   Genes: CP011968_1_24 or CP011968_1_3569 or CP011968_1_886

Subsystem: D-fructuronate degradation